AGORA2 Acinetobacter baumannii OIFC065: Pyrimidine synthesis
Organism: Acinetobacter baumannii OIFC065
9 reactions and 17 genes.

1. Carbamoyl-Phosphate Synthase (Glutamine-Hydrolysing) (CBPS), EC 6.3.5.5
   2 ATP + L-glutamine + H2O + Bicarbonate → 2 ADP + Carbamoyl phosphate + L-glutamate + 2 H+ + phosphate  (cytosol)
   Genes: 903932.3.509_4.peg or 903932.3.510_1.peg

2. aspartate carbamoyltransferase (ASPCT), EC 2.1.3.2
   L-aspartate + Carbamoyl phosphate → N-Carbamoyl-L-aspartate + H+ + phosphate  (cytosol)
   Genes: 903932.3.1361_5.peg

3. Dihydroorotase (DHORTS), EC 3.5.2.3
   (S)-dihydroorotate + H2O ⇌ N-Carbamoyl-L-aspartate + H+  (cytosol)
   Genes: 903932.3.1362_6.peg or 903932.3.1606_6.peg

4. CTP Synthase (Glutamine) (CTPS2), EC 6.3.4.2
   ATP + L-glutamine + H2O + UTP → ADP + CTP + L-glutamate + 2 H+ + phosphate  (cytosol)
   Genes: 903932.3.2693_19.peg

5. dihydoorotic acid dehydrogenase (quinone8) (DHORD2), EC 1.3.5.2
   (S)-dihydroorotate + Ubiquinone-8 → Orotate + Ubiquinol-8  (cytosol)
   Genes: 903932.3.1692_7.peg

6. Orotidine-5-phosphate pyrophosphate phosphoribosyltransferase (OROTPT), EC 2.4.2.10
   Orotate + 5-Phospho-alpha-D-ribose 1-diphosphate → Orotidine 5-phosphate + Diphosphate  (cytosol)
   Genes: 903932.3.740_13.peg

7. Orotidine-5-Phosphate Decarboxylase (OMPDC), EC 4.1.1.23
   H+ + Orotidine 5-phosphate → CO2 + UMP  (cytosol)
   Genes: 903932.3.3647_14.peg

8. dihydroorotic acid (menaquinone-8) (DHORD5), EC 1.3.5.2
   (S)-dihydroorotate + Menaquinone 8 → Menaquinol 8 + Orotate  (cytosol)
   Genes: 903932.3.1692_7.peg

9. yUMP synthetase (YUMPS), EC 4.2.1.70
   alpha-D-Ribose 5-phosphate + uracil ⇌ H2O + Pseudouridine 5-phosphate  (cytosol)
   Genes: (ACIN5065_RS09305 and (ACIN5065_RS06325 or ACIN5065_RS19420)) or (ACIN5065_RS16605 and unknown gene and ACIN5065_RS19525 and (ACIN5065_RS14355 or ACIN5065_RS05090) and ACIN5065_RS16460 and unknown gene)